Leptolyngbya_sp.O-77 (paromita98/RECONSTRUCTION-OF-GENOME-SCALE-METABOLIC-MODEL): glycine betaine degradation II (mammalian)
Organism: an organism or community that the file does not name
3 reactions and 2 genes.

reaction | equation | compartment | EC | gene rule | PMID
rxn02028_c0: Trimethylaminoacetate:L-homosysteine S-methyltransferase | BET + Homocysteine -> L-Methionine + Dimethylglycine | cytosol | 2.1.1.5 | NZ_AP017367_1_660817_659876 | -
rxn00692_c0: 5,10-Methylenetetrahydrofolate:glycine hydroxymethyltransferase | H2O + Glycine + 5-10-Methylenetetrahydrofolate <-> L-Serine + Tetrahydrofolate | cytosol | 2.1.2.1 | NZ_AP017367_1_1341580_1342857 | -
rxn15964_c0: 5,10-methylenetetrahydromethanopterin:glycine hydroxymethyltransferase | L-Serine + H4MPT -> H2O + Glycine + 5,10-Methylenetetrahydromethanopterin | cytosol | 2.1.2.1 | NZ_AP017367_1_1341580_1342857 | - Closed in the default model.